Aminosugar metabolism in Campylobacter jejuni subsp jejuni IA3902
Subsystem of AGORA2 Campylobacter jejuni subsp jejuni IA3902, a genome-scale metabolic model of Campylobacter jejuni subsp jejuni IA3902, version 2.01. It holds 11 reactions and 17 genes.

1. N-Acetylneuraminate 9-Phosphate Pyruvate-Lyase (Pyruvate-Phosphorylating) (ACNAM9PL), EC 2.5.1.57
   N-acetyl-D-mannosamine 6-phosphate(2-) + H2O + Phosphoenolpyruvate => N-Acetylneuraminate 9-phosphate + phosphate  (cytosol)
   Genes: WP_002852836.1
   MetaNetX MNXR95288

2. UDPglucosamine 4-epimerase (G4E)
   UDP-glucosamine <=> UDP-galactosamine  (cytosol)
   Genes: CJSA_RS06565 or WP_002852683.1 or CJSA_RS05630

3. Glutamine-Fructose-6-Phosphate Transaminase (GF6PTA), EC 2.6.1.16
   D-Fructose 6-phosphate + L-glutamine => D-Glucosamine 6-phosphate + L-glutamate  (cytosol)
   Genes: 567106.3.1343.peg
   MetaNetX MNXR100107

4. UDP-N-Acetylglucosamine Diphosphorylase (UAGDP), EC 2.7.7.23
   N-Acetyl-D-glucosamine 1-phosphate + H+ + UTP => Diphosphate + UDP-N-acetyl-alpha-D-glucosamine(2-)  (cytosol)
   Genes: 567106.3.811_5_4.peg
   MetaNetX MNXR105033

5. UDP-N-acetylglucosamine 2-epimerase (UAG2E), EC 5.1.3.14
   UDP-N-acetyl-alpha-D-glucosamine(2-) <=> UDP-N-acetyl-D-mannosamine  (cytosol)
   Genes: WP_002920610.1 or CJSA_RS06600 or CJSA_RS05685 or WP_002858400.1
   MetaNetX MNXR55976

6. UDP-N-acetyl-D-glucosamine 2-epimerase (Hydrolysis) (UAG2EMA), EC 3.2.1.183, 5.1.3.14, 5.1.3.7
   H2O + UDP-N-acetyl-alpha-D-glucosamine(2-) <=> N-acetyl-D-mannosamine + H+ + UDP  (cytosol)
   Genes: CJSA_RS05685 or WP_002858400.1 or WP_002920610.1 or CJSA_RS06600
   KEGG R00414; MetaNetX MNXR105025

7. N-acetylneuraminate synthase (ACNAMS), EC 2.5.1.56, 4.1.3.19
   N-acetyl-D-mannosamine + H2O + Phosphoenolpyruvate => N-acetylneuraminate + phosphate  (cytosol)
   Genes: (CJSA_RS05680 or WP_002807490.1) or WP_002852836.1
   MetaNetX MNXR26433

8. CMP Sialic Acid Synthase (CMPSAS), EC 2.7.7.43
   N-acetylneuraminate + CTP => CMP-N-acetyl-beta-neuraminate(2-) + Diphosphate  (cytosol)
   Genes: CJSA_RS05695
   MetaNetX MNXR68555

9. UDP-N-Acetylglucosamine 4-Epimerase (UAG4E), EC 5.1.3.7
   UDP-N-acetyl-alpha-D-glucosamine(2-) <=> UDP-N-acetyl-D-galactosamine(2-)  (cytosol)
   Genes: WP_002852683.1 or CJSA_RS05630 or CJSA_RS06565
   MetaNetX MNXR55978

10. UDP-N-acetylglucosamine acyltransferase (UAGAAT), EC 2.3.1.129
   (R)-3-Hydroxytetradecanoyl-[acyl-carrier protein] + UDP-N-acetyl-alpha-D-glucosamine(2-) <=> acyl carrier protein + UDP-3-O-(3-hydroxytetradecanoyl)-N-acetylglucosamine  (cytosol)
   Genes: CJSA_RS01345 or WP_002851756.1
   MetaNetX MNXR38095

11. UDP-N-acetylglucosamine 1-carboxyvinyltransferase (EC 2.5.1.7) (UAGCVT_r)
   Phosphoenolpyruvate + UDP-N-acetyl-alpha-D-glucosamine(2-) <=> phosphate + UDP-N-acetyl-3-O-(1-carboxyvinyl)-D-glucosamine  (cytosol)
   Genes: WP_002852514.1 or CJSA_RS04260
   MetaNetX MNXR55980

Genes: WP_002852836.1, CJSA_RS05680, WP_002807490.1, CJSA_RS05695, CJSA_RS06565, WP_002852683.1, CJSA_RS05630, 567106.3.1343.peg, WP_002920610.1, CJSA_RS06600, CJSA_RS05685, WP_002858400.1, CJSA_RS01345, WP_002851756.1, WP_002852514.1, CJSA_RS04260, 567106.3.811_5_4.peg